Organism: Escherichia coli 536
Category: Metabolite Pathway / Metabolic
Propagated by homology from SMP0002080

Description:
Putrescine is an organic chemical produced when amino acids are broken down in organsisms, both living and dead. It can be used as a carbon and nitrogen source in E. coli, and is broken down into gamma-aminobutyric acid (GABA). In this pathway, GABA from putrescine degradation reacts with oxoglutaric acid in a reversible reaction catalyzed by 4-aminobutyrate aminotransferase. This reaction forms succinic acid semialdehyde, as well as L-glutamic acid as a byproduct. Succinic acid semialdehyde is then converted to succinic acid in a reaction catalyzed by succinate-semialdehyde dehydrogenase, using NAD as a cofactor. Succinic acid can then be used by the bacteria in the TCA cycle.

References:
PMID 8297211, PMID 14731280, PMID 9205837, PMID 9097039, PMID 9278503, PMID 16738553, PMID 2254272

Pathway: 4-Aminobutanoate Degradation I (SMP0361792, PW367614)